SRR9205976.asm1 (Gibbons-Lab/2021_microbiome_course_data): Redox Metabolism
Organism: an organism or community that the file does not name
4 reactions and 4 genes.
The model file names no subsystems; reactions are grouped by the subsystem or pathway that their identifiers have in BiGG, VMH, KEGG or MetaCyc, so a group may be only a fragment of its pathway.

reaction | equation | compartment | EC | gene rule | PMID
CYTBD2 | 2 H+ [cytosol] + Menaquinol 8 [cytosol] + 0.5 O2 [cytosol] => H2O [cytosol] + 2 H+ [extracellular space] + Menaquinone 8 [cytosol] | several | - | k141_26_70 and k141_5_145 | -
NMO: Nitronate Monooxygenase | Ethanolamine + Reduced FMN + O2 => Acetaldehyde + FMN C17H19N4O9P + Nitrite + 6 H+ | cytosol | - | k141_13_20 | -
CMCBTFL | Carboxymycobactin T (R=8 carbon, final carbon is carboxyl group) [cytosol] + Iron (Fe3+) [extracellular space] => Iron(III) chelated carboxymycobactin T (R=8 carbon, final carbon is carboxyl group) [cytosol] | several | - | k141_49_38 | -
CMCBTFU | Iron(III) chelated carboxymycobactin T (R=8 carbon, final carbon is carboxyl group) => Carboxymycobactin T (R=8 carbon, final carbon is carboxyl group) + Iron (Fe3+) + H+ | cytosol | - | k141_49_38 | -